LPL_RA8 (Devlin-Moyer/macaw): lipoate salvage II
Organism: Lactiplantibacillus plantarum WCFS1
3 reactions and 3 genes.

reaction | equation | compartment | EC | gene rule | PMID
RXN-8654: lipoate adenylyl transferase;lipoate-protein ligase;lipoate-ATP adenylate transferase | ATP + (R)-lipoate + H+ → lipoyl-adenylate + diphosphate | system | - | lp_2643 or lp_2734 | -
RXN-13039: lipoatemdashprotein ligase | Gcv-H + lipoyl-adenylate → AMP + PROTEIN-LIPOYLLYSINE + 2 H+ | system | - | lp_2643 | -
RXN-13032: lipoyl-[GcvH]:protein N-lipoyltamidoransferase | 3-methylcrotonoyl-CoA-carboxylase-lysine + PROTEIN-LIPOYLLYSINE ⇌ Gcv-H + Lipoyl-Protein-N6-lipoyllysine | system | 2.3.1.200 | lp_0477 | -

Genes: lp_2643, lp_2734, lp_0477